One subsystem of SRR9205838.asm1 (Gibbons-Lab/2021_microbiome_course_data), a genome-scale metabolic model of an organism or community that the file does not name: 6 reactions and 7 genes.
The model file names no subsystems; reactions are grouped by the subsystem or pathway that their identifiers have in BiGG, VMH, KEGG or MetaCyc, so a group may be only a fragment of its pathway.

reaction | equation | compartment | EC | gene rule | PMID
Deamino-NAD+ nucleotidohydrolase | Deamino-NAD+ + H2O -> AMP + 2 H+ + Nicotinate D-ribonucleotide | cytosol | 3.6.1.22, 3.6.1.9 | k141_113_23 or k141_60_388 | -
5'-nucleotidase | H2O + Nicotinate D-ribonucleotide -> Nicotinate D-ribonucleoside + Phosphate | cytosol | 3.1.3.-, 3.1.3.5 | k141_162_104 or k141_25_138 or k141_60_999 | -
Nicotinate-mononucleotide adenylyltransferase | ATP + Deamino-NAD+ + L-Glutamine + H2O -> AMP + L-Glutamate + H+ + NAD+ + Diphosphate | cytosol | 6.3.5.1 | k141_145_256 | -
Nicotinamide ribonucleotide phosphohydrolase | H2O + NMN -> Phosphate + N Ribosylnicotinamide | cytosol | 3.1.3.-, 3.1.3.5 | k141_162_104 or k141_25_138 or k141_60_999 | -
Purine nucleoside phosphorylase | Phosphate + N Ribosylnicotinamide <-> H+ + Nicotinamide + Alpha-D-Ribose 1-phosphate | cytosol | 2.4.2.1 | k141_108_4 | -
Nucleotide phosphatase | H+ + Nicotinate + Alpha-D-Ribose 1-phosphate -> Nicotinate D-ribonucleoside + Phosphate | cytosol | 2.4.2.1 | k141_108_4 | -

Genes: k141_113_23, k141_60_388, k141_145_256, k141_162_104, k141_25_138, k141_60_999, k141_108_4

Subsystem: NAD Metabolism